Reactions with no subsystem in an organism or community that the file does not name
Subsystem of SRR9206120.asm1 (Gibbons-Lab/2021_microbiome_course_data), a genome-scale metabolic model of an organism or community that the file does not name. It holds 45 reactions and 34 genes.

1. Aryl alcohol dehydrogenase (AALDH)
   NADH + Phenylacetaldehyde ⇌ NAD+ + Phenylethyl alcohol  (cytosol)
   Genes: k141_73_59

2. Phosphoadenylyl selenate reductase  thioredoxin (ADSELR)
   3'-Phosphoadenylylselenate + Reduced thioredoxin → 2 H+ + Adenosine 3',5'-bisphosphate + Selenite + Oxidized thioredoxin  (cytosol)
   Genes: k141_79_45 or k141_91_91

3. Phosphomethylpyrimidine synthase (AHMMPS2)
   5-amino-1-(5-phospho-D-ribosyl)imidazole + S-Adenosyl-L-methionine → 4-Amino-2-methyl-5-phosphomethylpyrimidine + Carbon monoxide + 5'-Deoxyadenosine + Formate + H+ + L-Methionine  (cytosol)
   Genes: k141_54_6

4. 4-amino-5-hydroxymethyl-2-methylpyrimidine 5-phosphotransferase (ATP) (AHMMPDPT)
   4-Amino-2-methyl-5-phosphomethylpyrimidine + ATP → 2-Methyl-4-amino-5-hydroxymethylpyrimidine diphosphate + ADP + H+  (cytosol)

5. Biomass reaction (Growth)
   0.000223 10-Formyltetrahydrofolate + 0.513689 L-Alanine + 0.000223 S-Adenosyl-L-methionine + 0.295792 L-Arginine + 0.241055 L-Asparagine + 0.241055 L-Aspartate + 54.1248 ATP + 0.005205 Calcium + 0.005205 Chloride + 0.000576 CoA + 0.0001 Co2+ + 0.133508 CTP + 0.000709 Copper + 0.09158 L-Cysteine + 0.026166 DATP + 0.027017 DCTP + 0.027017 DGTP + 0.026166 DTTP + 0.000223 FAD + 0.006715 Fe2+ + 0.007808 Iron (Fe3+) + 0.26316 L-Glutamine + 0.26316 L-Glutamate + 0.612638 Glycine + 0.215096 GTP + 48.6015 H2O + 0.094738 L-Histidine + 0.290529 L-Isoleucine + 0.195193 Potassium + 0.450531 L-Leucine + 0.343161 L-Lysine + 0.153686 L-Methionine + 0.008675 Magnesium + 0.000223 5,10-Methylenetetrahydrofolate + 0.000691 Manganese + 0.0001 Menaquinol 8 + 0.001831 NAD+ + 0.000447 NADP+ + 0.185265 L-Phenylalanine + 0.221055 L-Proline + 0.000223 Pyridoxal 5'-phosphate + 0.000223 Riboflavin C17H20N4O6 + 0.215792 L-Serine + 0.004338 Sulfate + 0.000223 5,6,7,8-Tetrahydrofolate + 0.000223 Thiamine diphosphate + 0.253687 L-Threonine + 0.056843 L-Tryptophan + 0.137896 L-Tyrosine + 0.1 Undecaprenyl-diphospho-N-acetylmuramoyl-(N-acetylglucosamine)-L-ala-D-glu-meso-2,6-diaminopimeloyl-D-ala-D-ala + 0.144104 UTP + 0.423162 L-Valine + 0.000341 Zinc → 53.95 ADP + 53.95 H+ + 53.9457 Phosphate + 0.773903 Diphosphate  (cytosol)

6. Anthranilate synthase (NH3) (ANSN)
   Chorismate + Ammonia → Anthranilate + H2O + Pyruvate  (cytosol)
   Genes: k141_103_46 and k141_103_47

7. Pyruvate acetaldehydetransferase (decarboxylating) (ACLSa_1)
   2 H+ + Pyruvate + Thiamine diphosphate → 2-(alpha-Hydroxyethyl)thiamine diphosphate + CO2  (cytosol)
   Genes: k141_23_42 and k141_60_58

8. 2-aceto-2-hydroxybutanoate synthase (ACHBS2)
   2-(alpha-Hydroxyethyl)thiamine diphosphate + 2-Oxobutanoate → (S)-2-Aceto-2-hydroxybutanoate + H+ + Thiamine diphosphate  (cytosol)
   Genes: k141_23_42 and k141_60_58

9. PDC
   2-(alpha-Hydroxyethyl)thiamine diphosphate ⇌ Acetaldehyde + Thiamine diphosphate  (cytosol)

10. Acetolactate synthase (ACLSb_1)
   2-(alpha-Hydroxyethyl)thiamine diphosphate + Pyruvate → (S)-2-Acetolactate + H+ + Thiamine diphosphate  (cytosol)
   Genes: k141_23_42 and k141_60_58

11. L-alanine dehydrogenase (ALAD_L2)
   2 H+ + NADH + Ammonia + Pyruvate → L-Alanine + H2O + NAD+  (cytosol)
   Genes: k141_88_27

12. L-aspartate oxidase (deaminating; oxaloacetate) (ASPO5_2)
   L-Aspartate + H2O + O2 → Hydrogen peroxide + H+ + Ammonia + Oxaloacetate  (cytosol)
   Genes: k141_108_25

13. Catalase  periplasm (CATpp)
   2 Hydrogen peroxide → 2 H2O + O2  (periplasm)
   Genes: k141_21_5

14. CTP synthase (NH3) (CTPS1_2)
   ATP + Ammonia + UTP → ADP + CTP + H+ + Phosphate  (cytosol)
   Genes: k141_55_8

15. FGFT
   N2-Formyl-N1-(5-phospho-D-ribosyl)glycinamide + 2 H+ + 5,6,7,8-Tetrahydrofolate → N1-(5-Phospho-D-ribosyl)glycinamide + H2O + 5,10-Methenyltetrahydrofolate  (cytosol)
   Genes: k141_107_103 or k141_87_59

16. Flavodoxin reductase (NADPH) (FLDR), EC 1.19.1.1
   Flavodoxin (oxidized) - obsolete + H+ + NADPH → Flavodoxin (reduced) - obsolete + NADP+  (cytosol)
   Genes: k141_103_31 or k141_14_31

17. Aldose 1 epimerase (GALM)
   D-Galactose ⇌ Alpha D galactose  (cytosol)
   Genes: k141_59_8

18. Galactokinase (GALK2)
   Alpha D galactose + ATP → ADP + Alpha-D-Galactose 1-phosphate + H+  (cytosol)
   Genes: k141_59_10

19. Glutamine synthetase (GLNS_1)
   ATP + L-Glutamate + Ammonia → ADP + L-Glutamine + Phosphate  (cytosol)
   Genes: k141_46_99 or k141_55_66

20. Glutamyl tRNA synthetase (GLUTRS_2)
   ATP + L-Glutamate + TRNA (Glu) → AMP + L-Glutamyl-tRNA(Glu) + Diphosphate  (cytosol)
   Genes: k141_48_15

21. Histidinol dehydrogenase (HISTDa_1)
   L-Histidinol + NAD+ → 2 H+ + L-Histidinal + NADH  (cytosol)
   Genes: k141_79_63

22. Histidinal dehydrogenase (HISTDb_1)
   H2O + L-Histidinal + NAD+ → H+ + L-Histidine + NADH  (cytosol)
   Genes: k141_79_63

23. Hydroxymethylbilane synthase (HMBS_1)
   H2O + 4 Porphobilinogen → 4 H+ + Hydroxymethylbilane + 4 Ammonia  (cytosol)

24. 2C-methyl-D-erythritol 2,4 cyclodiphosphate dehydratase (FRDX) (MECDPDH3_syn)
   2-C-methyl-D-erythritol 2,4-cyclodiphosphate + 2 Reduced ferredoxin + H+ → 2 Oxidized ferredoxin + 1-hydroxy-2-methyl-2-(E)-butenyl 4-diphosphate + H2O  (cytosol)
   Genes: k141_113_2

25. NADH peroxidase (NADHPO), EC 1.11.1.1
   Hydrogen peroxide + H+ + NADH → 2 H2O + NAD+  (cytosol)
   Genes: k141_74_7 or (k141_94_51 and k141_94_52)

26. NADH oxidase (NOX), EC 1.6.3.1, 1.6.3.3
   H+ + NADH + O2 → Hydrogen peroxide + NAD+  (cytosol)
   Genes: k141_74_7

27. Naphthoate synthase a (NPHSa)
   H+ + O-Succinylbenzoyl-CoA → 1,4-Dihydroxy-2-naphthoyl-CoA + H2O  (cytosol)
   Genes: k141_102_22

28. Naphthoate synthase b (NPHSb)
   1,4-Dihydroxy-2-naphthoyl-CoA + H2O → CoA + 1,4-Dihydroxy-2-naphthoate + H+  (cytosol)

29. Pyrodoxine-5-phosphate synthase a (PDX5PSa)
   NAD+ + O-Phospho-4-hydroxy-L-threonine → 2-Amino-3-oxo-4-phosphonooxybutyrate + H+ + NADH  (cytosol)
   Genes: k141_50_87

30. Pyrodoxine-5-phosphate synthase b (PDX5PSb)
   2-Amino-3-oxo-4-phosphonooxybutyrate + H+ → 3-Amino-2-oxopropyl phosphate + CO2  (cytosol)

31. Pyrodoxine-5-phosphate synthase c (PDX5PSc)
   3-Amino-2-oxopropyl phosphate + 1-deoxy-D-xylulose 5-phosphate ⇌ 2 H2O + H+ + Pyridoxine 5'-phosphate + Phosphate  (cytosol)
   Genes: k141_95_30

32. Prenyl transferase (PREN)
   Farnesyl diphosphate + 4 Isopentenyl diphosphate → All-trans-Heptaprenyl diphosphate + 4 Diphosphate  (cytosol)
   Genes: k141_49_6

33. Tryptophan synthase (TRPS3_1)
   C'-(3-Indolyl)-glycerol 3-phosphate → Glyceraldehyde 3-phosphate + Indole  (cytosol)
   Genes: k141_103_42 and k141_103_48

34. Tryptophan synthase (TRPS2_1)
   Indole + L-Serine ⇌ H2O + L-Tryptophan  (cytosol)
   Genes: k141_103_42 and k141_103_48

35. Aromatic amino acid aminotransferase phenylalanine (araphe3)
   Indolepyruvate + L-Phenylalanine ⇌ Phenylpyruvate + L-Tryptophan  (cytosol)
   Genes: k141_45_11

36. Aromatic amino acid aminotransferase phenylalanine (araphe1)
   4-Methyl-2-oxopentanoate + L-Phenylalanine ⇌ L-Leucine + Phenylpyruvate  (cytosol)
   Genes: k141_45_11

37. Aromatic amino acid aminotransferase tryptophan (aratry1)
   4-Methyl-2-oxopentanoate + L-Tryptophan ⇌ Indolepyruvate + L-Leucine  (cytosol)
   Genes: k141_45_11

38. Aromatic amino acid aminotransferase tryptophan (aratry2)
   (S)-3-Methyl-2-oxopentanoate + L-Tryptophan ⇌ L-Isoleucine + Indolepyruvate  (cytosol)
   Genes: k141_45_11

39. Aromatic amino acid aminotransferase phenylalanine (araphe2)
   (S)-3-Methyl-2-oxopentanoate + L-Phenylalanine ⇌ L-Isoleucine + Phenylpyruvate  (cytosol)
   Genes: k141_45_11

40. Aromatic amino acid aminotransferase tyrosine (aratyr2)
   (S)-3-Methyl-2-oxopentanoate + L-Tyrosine ⇌ 3-(4-Hydroxyphenyl)pyruvate + L-Isoleucine  (cytosol)
   Genes: k141_45_11

41. Aromatic amino acid aminotransferase tyrosine (aratyr1)
   4-Methyl-2-oxopentanoate + L-Tyrosine ⇌ 3-(4-Hydroxyphenyl)pyruvate + L-Leucine  (cytosol)
   Genes: k141_45_11

42. Aromatic amino acid aminotransferase tyrosine (aratyr3)
   Phenylpyruvate + L-Tyrosine ⇌ 3-(4-Hydroxyphenyl)pyruvate + L-Phenylalanine  (cytosol)
   Genes: k141_45_11

43. Aromatic amino acid aminotransferase tyrosine (aratyr4)
   Indolepyruvate + L-Tyrosine ⇌ 3-(4-Hydroxyphenyl)pyruvate + L-Tryptophan  (cytosol)
   Genes: k141_45_11

44. Glycine oxidoreductase (NADH) (GOR1)
   Glyoxylate + 2 H+ + NADH + Ammonia → Glycine + H2O + NAD+  (cytosol)
   Genes: k141_88_27

45. Glycine oxidase (GOX)
   Glycine + H2O + O2 → Glyoxylate + Hydrogen peroxide + H+ + Ammonia  (cytosol)
   Genes: k141_54_7